AGORA2 Escherichia coli KTE122: Fatty acid synthesis
Organism: Escherichia coli KTE122
132 reactions and 14 genes.

reaction | equation | compartment | EC | gene rule | PMID
10-methyl-trans-undec-2-enoyl-ACPNAD+ oxidoreductase (A-specific) | 10-methyl-trans-undec-2-enoyl-ACP + H+ + NADH => 10-methyl-undecanoyl-ACP + NAD+ | cytosol | 1.3.1.9 | WIK_RS13705 | -
10-methyl-undecanoyl-ACPmalonyl-[acyl-carrier-protein] C-acyltransferase (decarboxylating) | 10-methyl-undecanoyl-ACP + H+ + Malonyl-[acyl-carrier protein] => 12-methyl-3-oxo-tridecanoyl-ACP + acyl carrier protein + CO2 | cytosol | 2.3.1.41 | WIK_RS14715 and WIK_RS14735 | -
12-methyl-3-oxo-tridecanoyl-ACPNADP+ oxidoreductase | 12-methyl-3-oxo-tridecanoyl-ACP + H+ + NADPH <=> 12-methyl-3-hydroxy-tridecanoyl-ACP + NADP+ | cytosol | 1.1.1.100 | WIK_RS14725 or WIK_RS24085 | -
Fatty-acyl-ACP synthase (n-C14:0ACP), reversed | acyl carrier protein + CO2 + H2O + Myristoyl-ACP (n-C14:0ACP) + 2 NADP+ => Dodecanoyl-ACP (n-C12:0ACP) + 3 H+ + Malonyl-[acyl-carrier protein] + 2 NADPH | cytosol | - | - | -
3-oxoacyl-[acyl-carrier-protein] synthase (n-C14:0) | Dodecanoyl-ACP (n-C12:0ACP) + H+ + Malonyl-[acyl-carrier protein] => 3-Oxotetradecanoyl-[acyl-carrier protein] + acyl carrier protein + CO2 | cytosol | 2.3.1.41 | (WIK_RS14735 and WIK_RS14715) or WIK_RS06760 | -
3-oxoacyl-[acyl-carrier-protein] reductase (n-C14:0) | 3-Oxotetradecanoyl-[acyl-carrier protein] + H+ + NADPH <=> (R)-3-Hydroxytetradecanoyl-[acyl-carrier protein] + NADP+ | cytosol | 1.1.1.100 | WIK_RS14725 or WIK_RS24085 | -
3-hydroxyacyl-[acyl-carrier-protein] dehydratase (n-C14:0) | (R)-3-Hydroxytetradecanoyl-[acyl-carrier protein] => H2O + trans-Tetradec-2-enoyl-[acyl-carrier protein] | cytosol | 4.2.1.59 | - | -
enoyl-[acyl-carrier-protein] reductase (NADH) (n-C14:0) | H+ + NADH + trans-Tetradec-2-enoyl-[acyl-carrier protein] => Myristoyl-ACP (n-C14:0ACP) + NAD+ | cytosol | 1.3.1.9 | WIK_RS13705 | -
3-oxoacyl-[acyl-carrier-protein] synthase (n-C16:0) | H+ + Malonyl-[acyl-carrier protein] + Myristoyl-ACP (n-C14:0ACP) => 3-Oxohexadecanoyl-[acyl-carrier protein] + acyl carrier protein + CO2 | cytosol | 2.3.1.41 | (WIK_RS14735 and WIK_RS14715) or WIK_RS06760 | -
3-oxoacyl-[acyl-carrier-protein] reductase (n-C16:0) | 3-Oxohexadecanoyl-[acyl-carrier protein] + H+ + NADPH <=> R-3-hydroxypalmitoyl-[acyl-carrier protein] + NADP+ | cytosol | 1.1.1.100 | WIK_RS24085 or WIK_RS14725 | -
3-hydroxyacyl-[acyl-carrier-protein] dehydratase (n-C16:0) | R-3-hydroxypalmitoyl-[acyl-carrier protein] => H2O + trans-Hexadec-2-enoyl-[acyl-carrier protein] | cytosol | 4.2.1.59 | - | -
enoyl-[acyl-carrier-protein] reductase (NADH) (n-C16:0) | H+ + NADH + trans-Hexadec-2-enoyl-[acyl-carrier protein] => NAD+ + Palmitoyl-ACP (n-C16:0ACP) | cytosol | 1.3.1.9 | WIK_RS13705 | -
3-oxoacyl-[acyl-carrier-protein] synthase (n-C18:0) | H+ + Malonyl-[acyl-carrier protein] + Palmitoyl-ACP (n-C16:0ACP) => 3-Oxooctadecanoyl-[acyl-carrier protein] + acyl carrier protein + CO2 | cytosol | 2.3.1.41 | WIK_RS14715 and WIK_RS14735 | -
3-oxoacyl-[acyl-carrier-protein] reductase (n-C18:0) | 3-Oxooctadecanoyl-[acyl-carrier protein] + H+ + NADPH <=> (R)-3-Hydroxyoctadecanoyl-[acyl-carrier protein] + NADP+ | cytosol | 1.1.1.100 | WIK_RS14725 or WIK_RS24085 | -
3-hydroxyacyl-[acyl-carrier-protein] dehydratase (n-C18:0) | (R)-3-Hydroxyoctadecanoyl-[acyl-carrier protein] => H2O + trans-octadec-2-enoyl-[acyl-carrier protein] | cytosol | 4.2.1.59 | - | -
enoyl-[acyl-carrier-protein] reductase (NADH) (n-C18:0) | H+ + NADH + trans-octadec-2-enoyl-[acyl-carrier protein] => NAD+ + Octadecanoyl-ACP (n-C18:0ACP) | cytosol | 1.3.1.9 | WIK_RS13705 | -
3-oxoacyl-[acyl-carrier-protein] synthase (n-C10:0) | H+ + Malonyl-[acyl-carrier protein] + Octanoyl-ACP (n-C8:0ACP) => 3-Oxodecanoyl-[acyl-carrier protein] + acyl carrier protein + CO2 | cytosol | 2.3.1.41 | (WIK_RS14715 and WIK_RS14735) or WIK_RS06760 | -
3-oxoacyl-[acyl-carrier-protein] reductase (n-C10:0) | 3-Oxodecanoyl-[acyl-carrier protein] + H+ + NADPH <=> (R)-3-Hydroxydecanoyl-[acyl-carrier protein] + NADP+ | cytosol | 1.1.1.100 | WIK_RS24085 or WIK_RS14725 | -
3-hydroxyacyl-[acyl-carrier-protein] dehydratase (n-C10:0) | (R)-3-Hydroxydecanoyl-[acyl-carrier protein] => H2O + trans-Dec-2-enoyl-[acyl-carrier protein] | cytosol | 4.2.1.59 | - | -
enoyl-[acyl-carrier-protein] reductase (NADH) (n-C10:0) | H+ + NADH + trans-Dec-2-enoyl-[acyl-carrier protein] => Decanoyl-ACP (n-C10:0ACP) + NAD+ | cytosol | 1.3.1.9 | WIK_RS13705 | -
3-oxoacyl-[acyl-carrier-protein] synthase (n-C12:0) | Decanoyl-ACP (n-C10:0ACP) + H+ + Malonyl-[acyl-carrier protein] => 3-Oxododecanoyl-[acyl-carrier protein] + acyl carrier protein + CO2 | cytosol | 2.3.1.41 | (WIK_RS14735 and WIK_RS14715) or WIK_RS06760 | -
3-oxoacyl-[acyl-carrier-protein] reductase (n-C12:0) | 3-Oxododecanoyl-[acyl-carrier protein] + H+ + NADPH <=> (R)-3-Hydroxydodecanoyl-[acyl-carrier protein] + NADP+ | cytosol | 1.1.1.100 | WIK_RS14725 or WIK_RS24085 | -
3-hydroxyacyl-[acyl-carrier-protein] dehydratase (n-C12:0) | (R)-3-Hydroxydodecanoyl-[acyl-carrier protein] => H2O + trans-Dodec-2-enoyl-[acyl-carrier protein] | cytosol | 4.2.1.59 | - | -
enoyl-[acyl-carrier-protein] reductase (NADH) (n-C12:0) | H+ + NADH + trans-Dodec-2-enoyl-[acyl-carrier protein] => Dodecanoyl-ACP (n-C12:0ACP) + NAD+ | cytosol | 1.3.1.9 | WIK_RS13705 | -
10-methyl-dodecanoyl-ACPmalonyl-[acyl-carrier-protein] C-acyltransferase (decarboxylating) | 10-methyl-dodecanoyl-ACP + H+ + Malonyl-[acyl-carrier protein] => 12-methyl-3-oxo-tetra-decanoyl-ACP + acyl carrier protein + CO2 | cytosol | 2.3.1.41 | WIK_RS14735 and WIK_RS14715 | -
12-methyl-3-oxo-tetra-decanoyl-ACPNADP+ oxidoreductase | 12-methyl-3-oxo-tetra-decanoyl-ACP + H+ + NADPH <=> 12-methyl-3-hydroxy-tetra-decanoyl-ACP + NADP+ | cytosol | 1.1.1.100 | WIK_RS14725 or WIK_RS24085 | -
12-methyl-3-hydroxy-tetra-decanoyl-ACP hydro-lyase | 12-methyl-3-hydroxy-tetra-decanoyl-ACP => 12-methyl-trans-tetra-dec-2-enoyl-ACP + H2O | cytosol | 4.2.1.59 | - | -
12-methyl-trans-tetra-dec-2-enoyl-ACPNAD+ oxidoreductase (A-specific) | 12-methyl-trans-tetra-dec-2-enoyl-ACP + H+ + NADH => 12-methyl-tetra-decanoyl-ACP + NAD+ | cytosol | 1.3.1.9 | WIK_RS13705 | -
12-methyl-tetra-decanoyl-ACPmalonyl-[acyl-carrier-protein] C-acyltransferase (decarboxylating) | 12-methyl-tetra-decanoyl-ACP + H+ + Malonyl-[acyl-carrier protein] => 14-methyl-3-oxo-hexa-decanoyl-ACP + acyl carrier protein + CO2 | cytosol | 2.3.1.41 | WIK_RS14735 and WIK_RS14715 | -
14-methyl-3-oxo-hexa-decanoyl-ACPNADP+ oxidoreductase | 14-methyl-3-oxo-hexa-decanoyl-ACP + H+ + NADPH <=> 14-methyl-3-hydroxy-hexa-decanoyl-ACP + NADP+ | cytosol | 1.1.1.100 | WIK_RS14725 or WIK_RS24085 | -
14-methyl-3-hydroxy-hexa-decanoyl-ACP hydro-lyase | 14-methyl-3-hydroxy-hexa-decanoyl-ACP => 14-methyl-trans-hexa-dec-2-enoyl-ACP + H2O | cytosol | 4.2.1.59 | - | -
14-methyl-trans-hexa-dec-2-enoyl-ACPNAD+ oxidoreductase (A-specific) | 14-methyl-trans-hexa-dec-2-enoyl-ACP + H+ + NADH => 14-methyl-hexa-decanoyl-ACP + NAD+ | cytosol | 1.3.1.9 | WIK_RS13705 | -
11-methyl-dodecanoyl-ACPmalonyl-[acyl-carrier-protein] C-acyltransferase (decarboxylating) | 11-methyl-dodecanoyl-ACP + H+ + Malonyl-[acyl-carrier protein] => 13-methyl-3-oxo-tetra-decanoyl-ACP + acyl carrier protein + CO2 | cytosol | 2.3.1.41 | WIK_RS14715 and WIK_RS14735 | -
13-methyl-3-oxo-tetra-decanoyl-ACPNADP+ oxidoreductase | 13-methyl-3-oxo-tetra-decanoyl-ACP + H+ + NADPH <=> 13-methyl-3-hydroxy-tetra-decanoyl-ACP + NADP+ | cytosol | 1.1.1.100 | WIK_RS14725 or WIK_RS24085 | -
13-methyl-3-hydroxy-tetra-decanoyl-ACP hydro-lyase | 13-methyl-3-hydroxy-tetra-decanoyl-ACP => 13-methyl-trans-tetra-dec-2-enoyl-ACP + H2O | cytosol | 4.2.1.59 | - | -
13-methyl-trans-tetra-dec-2-enoyl-ACPNAD+ oxidoreductase (A-specific) | 13-methyl-trans-tetra-dec-2-enoyl-ACP + H+ + NADH => 13-methyl-tetra-decanoyl-ACP + NAD+ | cytosol | 1.3.1.9 | WIK_RS13705 | -
13-methyl-tetra-decanoyl-ACPmalonyl-[acyl-carrier-protein] C-acyltransferase (decarboxylating) | 13-methyl-tetra-decanoyl-ACP + H+ + Malonyl-[acyl-carrier protein] => 15-methyl-3-oxo-hexa-decanoyl-ACP + acyl carrier protein + CO2 | cytosol | 2.3.1.41 | WIK_RS14735 and WIK_RS14715 | -
15-methyl-3-oxo-hexa-decanoyl-ACPNADP+ oxidoreductase | 15-methyl-3-oxo-hexa-decanoyl-ACP + H+ + NADPH <=> 15-methyl-3-hydroxy-hexa-decanoyl-ACP + NADP+ | cytosol | 1.1.1.100 | WIK_RS24085 or WIK_RS14725 | -
15-methyl-3-hydroxy-hexa-decanoyl-ACP hydro-lyase | 15-methyl-3-hydroxy-hexa-decanoyl-ACP => 15-methyl-trans-hexa-dec-2-enoyl-ACP + H2O | cytosol | 4.2.1.59 | - | -
15-methyl-trans-hexa-dec-2-enoyl-ACPNAD+ oxidoreductase (A-specific) | 15-methyl-trans-hexa-dec-2-enoyl-ACP + H+ + NADH => 15-methyl-hexa-decanoyl-ACP + NAD+ | cytosol | 1.3.1.9 | WIK_RS13705 | -
12-methyl-tridecanoyl-ACPmalonyl-[acyl-carrier-protein] C-acyltransferase (decarboxylating) | 12-methyl-tridecanoyl-ACP + H+ + Malonyl-[acyl-carrier protein] => 14-methyl-3-oxo-pentadecanoyl-ACP + acyl carrier protein + CO2 | cytosol | 2.3.1.41 | WIK_RS14735 and WIK_RS14715 | -
14-methyl-3-oxo-pentadecanoyl-ACPNADP+ oxidoreductase | 14-methyl-3-oxo-pentadecanoyl-ACP + H+ + NADPH <=> 14-methyl-3-hydroxy-pentadecanoyl-ACP + NADP+ | cytosol | 1.1.1.100 | WIK_RS14725 or WIK_RS24085 | -
2-methylpropionyl-ACPmalonyl-[acyl-carrier-protein] C-acyltransferase (decarboxylating) | 2-methylpropionyl-ACP,isobutyryl-ACP + H+ + Malonyl-[acyl-carrier protein] => 4-methyl-3-oxo-pentanoyl-ACP + acyl carrier protein + CO2 | cytosol | 2.3.1.41 | WIK_RS14735 and WIK_RS14715 | -
4-methyl-3-oxo-pentanoyl-ACPNADP+ oxidoreductase | 4-methyl-3-oxo-pentanoyl-ACP + H+ + NADPH <=> 4-methyl-3-hydroxy-pentanoyl-ACP + NADP+ | cytosol | 1.1.1.100 | WIK_RS14725 or WIK_RS24085 | -
3-methylbutanoyl-ACPmalonyl-[acyl-carrier-protein] C-acyltransferase (decarboxylating) | 3-methylbutanoyl-ACP,isovaleryl-ACP + H+ + Malonyl-[acyl-carrier protein] => 5-methyl-3-oxo-hexanoyl-ACP + acyl carrier protein + CO2 | cytosol | 2.3.1.41 | WIK_RS14735 and WIK_RS14715 | -
5-methyl-3-oxo-hexanoyl-ACPNADP+ oxidoreductase | 5-methyl-3-oxo-hexanoyl-ACP + H+ + NADPH <=> 5-methyl-3-hydroxy-hexanoyl-ACP + NADP+ | cytosol | 1.1.1.100 | WIK_RS14725 or WIK_RS24085 | -
5-methyl-3-hydroxy-hexanoyl-ACP hydro-lyase | 5-methyl-3-hydroxy-hexanoyl-ACP => 5-methyl-trans-hex-2-enoyl-ACP + H2O | cytosol | 4.2.1.59 | - | -
5-methyl-trans-hex-2-enoyl-ACPNAD+ oxidoreductase (A-specific) | 5-methyl-trans-hex-2-enoyl-ACP + H+ + NADH => 5-methyl-hexanoyl-ACP + NAD+ | cytosol | 1.3.1.9 | WIK_RS13705 | -
5-methyl-hexanoyl-ACPmalonyl-[acyl-carrier-protein] C-acyltransferase (decarboxylating) | 5-methyl-hexanoyl-ACP + H+ + Malonyl-[acyl-carrier protein] => 7-methyl-3-oxo-octanoyl-ACP + acyl carrier protein + CO2 | cytosol | 2.3.1.41 | WIK_RS14715 and WIK_RS14735 | -
7-methyl-3-oxo-octanoyl-ACPNADP+ oxidoreductase | 7-methyl-3-oxo-octanoyl-ACP + H+ + NADPH <=> 7-methyl-3-hydroxy-octanoyl-ACP + NADP+ | cytosol | 1.1.1.100 | WIK_RS24085 or WIK_RS14725 | -
7-methyl-3-hydroxy-octanoyl-ACP hydro-lyase | 7-methyl-3-hydroxy-octanoyl-ACP => 7-methyl-trans-oct-2-enoyl-ACP + H2O | cytosol | 4.2.1.59 | - | -
7-methyl-trans-oct-2-enoyl-ACPNAD+ oxidoreductase (A-specific) | 7-methyl-trans-oct-2-enoyl-ACP + H+ + NADH => 7-methyl-octanoyl-ACP + NAD+ | cytosol | 1.3.1.9 | WIK_RS13705 | -
7-methyl-octanoyl-ACPmalonyl-[acyl-carrier-protein] C-acyltransferase (decarboxylating) | 7-methyl-octanoyl-ACP + H+ + Malonyl-[acyl-carrier protein] => 9-methyl-3-oxo-decanoyl-ACP + acyl carrier protein + CO2 | cytosol | 2.3.1.41 | WIK_RS14735 and WIK_RS14715 | -
9-methyl-3-oxo-decanoyl-ACPNADP+ oxidoreductase | 9-methyl-3-oxo-decanoyl-ACP + H+ + NADPH <=> 9-methyl-3-hydroxy-decanoyl-ACP + NADP+ | cytosol | 1.1.1.100 | WIK_RS14725 or WIK_RS24085 | -
9-methyl-3-hydroxy-decanoyl-ACP hydro-lyase | 9-methyl-3-hydroxy-decanoyl-ACP => 9-methyl-trans-dec-2-enoyl-ACP + H2O | cytosol | 4.2.1.59 | - | -
9-methyl-trans-dec-2-enoyl-ACPNAD+ oxidoreductase (A-specific) | 9-methyl-trans-dec-2-enoyl-ACP + H+ + NADH => 9-methyl-decanoyl-ACP + NAD+ | cytosol | 1.3.1.9 | WIK_RS13705 | -
9-methyl-decanoyl-ACPmalonyl-[acyl-carrier-protein] C-acyltransferase (decarboxylating) | 9-methyl-decanoyl-ACP + H+ + Malonyl-[acyl-carrier protein] => 11-methyl-3-oxo-dodecanoyl-ACP + acyl carrier protein + CO2 | cytosol | 2.3.1.41 | WIK_RS14715 and WIK_RS14735 | -
11-methyl-3-oxo-dodecanoyl-ACPNADP+ oxidoreductase | 11-methyl-3-oxo-dodecanoyl-ACP + H+ + NADPH <=> 11-methyl-3-hydroxy-dodecanoyl-ACP + NADP+ | cytosol | 1.1.1.100 | WIK_RS24085 or WIK_RS14725 | -
11-methyl-3-hydroxy-dodecanoyl-ACP hydro-lyase | 11-methyl-3-hydroxy-dodecanoyl-ACP => 11-methyl-trans-dodec-2-enoyl-ACP + H2O | cytosol | 4.2.1.59 | - | -
11-methyl-trans-dodec-2-enoyl-ACPNAD+ oxidoreductase (A-specific) | 11-methyl-trans-dodec-2-enoyl-ACP + H+ + NADH => 11-methyl-dodecanoyl-ACP + NAD+ | cytosol | 1.3.1.9 | WIK_RS13705 | -
4-methyl-3-oxo-hexanoyl-ACPmalonyl-[acyl-carrier-protein] C-acyltransferase (decarboxylating) | 2-methylbutanoyl-ACP,2-methylbutyryl-ACP + H+ + Malonyl-[acyl-carrier protein] => 4-methyl-3-oxo-hexanoyl-ACP + acyl carrier protein + CO2 | cytosol | 2.3.1.41 | WIK_RS14715 and WIK_RS14735 | -
4-methyl-3-oxo-hexanoyl-ACPNADP+ oxidoreductase | 4-methyl-3-oxo-hexanoyl-ACP + H+ + NADPH <=> 4-methyl-3-hydroxy-hexanoyl-ACP + NADP+ | cytosol | 1.1.1.100 | WIK_RS24085 or WIK_RS14725 | -
4-methyl-3-hydroxy-hexanoyl-ACP hydro-lyase | 4-methyl-3-hydroxy-hexanoyl-ACP => 4-methyl-trans-hex-2-enoyl-ACP + H2O | cytosol | 4.2.1.59 | - | -
4-methyl-trans-hex-2-enoyl-ACPNAD+ oxidoreductase (A-specific) | 4-methyl-trans-hex-2-enoyl-ACP + H+ + NADH => 4-methyl-hexanoyl-ACP + NAD+ | cytosol | 1.3.1.9 | WIK_RS13705 | -
4-methyl-hexanoyl-ACPmalonyl-[acyl-carrier-protein] C-acyltransferase (decarboxylating) | 4-methyl-hexanoyl-ACP + H+ + Malonyl-[acyl-carrier protein] => 6-methyl-3-oxo-octanoyl-ACP + acyl carrier protein + CO2 | cytosol | 2.3.1.41 | WIK_RS14715 and WIK_RS14735 | -
6-methyl-3-oxo-octanoyl-ACPNADP+ oxidoreductase | 6-methyl-3-oxo-octanoyl-ACP + H+ + NADPH <=> 6-methyl-3-hydroxy-octanoyl-ACP + NADP+ | cytosol | 1.1.1.100 | WIK_RS24085 or WIK_RS14725 | -
6-methyl-3-hydroxy-octanoyl-ACP hydro-lyase | 6-methyl-3-hydroxy-octanoyl-ACP => 6-methyl-trans-oct-2-enoyl-ACP + H2O | cytosol | 4.2.1.59 | - | -
6-methyl-trans-oct-2-enoyl-ACPNAD+ oxidoreductase (A-specific) | 6-methyl-trans-oct-2-enoyl-ACP + H+ + NADH => 6-methyl-octanoyl-ACP + NAD+ | cytosol | 1.3.1.9 | WIK_RS13705 | -
6-methyl-octanoyl-ACPmalonyl-[acyl-carrier-protein] C-acyltransferase (decarboxylating) | 6-methyl-octanoyl-ACP + H+ + Malonyl-[acyl-carrier protein] => 8-methyl-3-oxo-decanoyl-ACP + acyl carrier protein + CO2 | cytosol | 2.3.1.41 | WIK_RS14715 and WIK_RS14735 | -
8-methyl-3-oxo-decanoyl-ACPNADP+ oxidoreductase | 8-methyl-3-oxo-decanoyl-ACP + H+ + NADPH <=> 8-methyl-3-hydroxy-decanoyl-ACP + NADP+ | cytosol | 1.1.1.100 | WIK_RS24085 or WIK_RS14725 | -
8-methyl-3-hydroxy-decanoyl-ACP hydro-lyase | 8-methyl-3-hydroxy-decanoyl-ACP => 8-methyl-trans-dec-2-enoyl-ACP + H2O | cytosol | 4.2.1.59 | - | -
8-methyl-trans-dec-2-enoyl-ACPNAD+ oxidoreductase (A-specific) | 8-methyl-trans-dec-2-enoyl-ACP + H+ + NADH => 8-methyl-decanoyl-ACP + NAD+ | cytosol | 1.3.1.9 | WIK_RS13705 | -
8-methyl-decanoyl-ACPmalonyl-[acyl-carrier-protein] C-acyltransferase (decarboxylating) | 8-methyl-decanoyl-ACP + H+ + Malonyl-[acyl-carrier protein] => 10-methyl-3-oxo-dodecanoyl-ACP + acyl carrier protein + CO2 | cytosol | 2.3.1.41 | WIK_RS14735 and WIK_RS14715 | -
10-methyl-3-oxo-dodecanoyl-ACPNADP+ oxidoreductase | 10-methyl-3-oxo-dodecanoyl-ACP + H+ + NADPH <=> 10-methyl-3-hydroxy-dodecanoyl-ACP + NADP+ | cytosol | 1.1.1.100 | WIK_RS14725 or WIK_RS24085 | -
10-methyl-3-hydroxy-dodecanoyl-ACP hydro-lyase | 10-methyl-3-hydroxy-dodecanoyl-ACP => 10-methyl-trans-dodec-2-enoyl-ACP + H2O | cytosol | 4.2.1.59 | - | -
10-methyl-trans-dodec-2-enoyl-ACPNAD+ oxidoreductase (A-specific) | 10-methyl-trans-dodec-2-enoyl-ACP + H+ + NADH => 10-methyl-dodecanoyl-ACP + NAD+ | cytosol | 1.3.1.9 | WIK_RS13705 | -
4-methyl-pentanoyl-ACPmalonyl-[acyl-carrier-protein] C-acyltransferase (decarboxylating) | 4-methyl-pentanoyl-ACP + H+ + Malonyl-[acyl-carrier protein] => 6-methyl-3-oxo-heptanoyl-ACP + acyl carrier protein + CO2 | cytosol | 2.3.1.41 | WIK_RS14735 and WIK_RS14715 | -
6-methyl-3-oxo-heptanoyl-ACPNADP+ oxidoreductase | 6-methyl-3-oxo-heptanoyl-ACP + H+ + NADPH <=> 6-methyl-3-hydroxy-heptanoyl-ACP + NADP+ | cytosol | 1.1.1.100 | WIK_RS14725 or WIK_RS24085 | -
3-oxoacyl-[acyl-carrier-protein] synthase (n-C6:0) | Butyryl-ACP (n-C4:0ACP) + H+ + Malonyl-[acyl-carrier protein] => 3-Oxohexanoyl-[acyl-carrier protein] + acyl carrier protein + CO2 | cytosol | 2.3.1.41 | (WIK_RS14715 and WIK_RS14735) or WIK_RS06760 | -
3-oxoacyl-[acyl-carrier-protein] reductase (n-C6:0) | 3-Oxohexanoyl-[acyl-carrier protein] + H+ + NADPH <=> (R)-3-Hydroxyhexanoyl-[acyl-carrier protein] + NADP+ | cytosol | 1.1.1.100 | WIK_RS14725 or WIK_RS24085 | -
3-hydroxyacyl-[acyl-carrier-protein] dehydratase (n-C6:0) | (R)-3-Hydroxyhexanoyl-[acyl-carrier protein] => H2O + trans-Hex-2-enoyl-[acyl-carrier protein] | cytosol | 4.2.1.59 | - | -
enoyl-[acyl-carrier-protein] reductase (NADH) (n-C6:0) | H+ + NADH + trans-Hex-2-enoyl-[acyl-carrier protein] => Hexanoyl-ACP (n-C6:0ACP) + NAD+ | cytosol | 1.3.1.9 | WIK_RS13705 | -
3-oxoacyl-[acyl-carrier-protein] synthase (n-C8:0) | H+ + Hexanoyl-ACP (n-C6:0ACP) + Malonyl-[acyl-carrier protein] => 3-Oxooctanoyl-[acyl-carrier protein] + acyl carrier protein + CO2 | cytosol | 2.3.1.41 | (WIK_RS14735 and WIK_RS14715) or WIK_RS06760 | -
3-oxoacyl-[acyl-carrier-protein] reductase (n-C8:0) | 3-Oxooctanoyl-[acyl-carrier protein] + H+ + NADPH <=> (R)-3-Hydroxyoctanoyl-[acyl-carrier protein] + NADP+ | cytosol | 1.1.1.100 | WIK_RS14725 or WIK_RS24085 | -
3-hydroxyacyl-[acyl-carrier-protein] dehydratase (n-C8:0) | (R)-3-Hydroxyoctanoyl-[acyl-carrier protein] => H2O + trans-Oct-2-enoyl-[acyl-carrier protein] | cytosol | 4.2.1.59 | - | -
enoyl-[acyl-carrier-protein] reductase (NADH) (n-C8:0) | H+ + NADH + trans-Oct-2-enoyl-[acyl-carrier protein] => NAD+ + Octanoyl-ACP (n-C8:0ACP) | cytosol | 1.3.1.9 | WIK_RS13705 | -
6-methyl-heptanoyl-ACPmalonyl-[acyl-carrier-protein] C-acyltransferase (decarboxylating) | 6-methyl-heptanoyl-ACP + H+ + Malonyl-[acyl-carrier protein] => 8-methyl-3-oxo-nonanoyl-ACP + acyl carrier protein + CO2 | cytosol | 2.3.1.41 | WIK_RS14735 and WIK_RS14715 | -
8-methyl-3-oxo-nonanoyl-ACPNADP+ oxidoreductase | 8-methyl-3-oxo-nonanoyl-ACP + H+ + NADPH <=> 8-methyl-3-hydroxy-nonanoyl-ACP + NADP+ | cytosol | 1.1.1.100 | WIK_RS14725 or WIK_RS24085 | -
8-methyl-nonanoyl-ACPmalonyl-[acyl-carrier-protein] C-acyltransferase (decarboxylating) | 8-methyl-nonanoyl-ACP + H+ + Malonyl-[acyl-carrier protein] => 10-methyl-3-oxo-undecanoyl-ACP + acyl carrier protein + CO2 | cytosol | 2.3.1.41 | WIK_RS14715 and WIK_RS14735 | -
10-methyl-3-oxo-undecanoyl-ACPNADP+ oxidoreductase | 10-methyl-3-oxo-undecanoyl-ACP + H+ + NADPH <=> 10-methyl-3-hydroxy-undecanoyl-ACP + NADP+ | cytosol | 1.1.1.100 | WIK_RS24085 or WIK_RS14725 | -
beta-ketoacyl-ACP synthase | Acetyl-ACP + H+ + Malonyl-[acyl-carrier protein] => acyl carrier protein + Acetoacetyl-ACP + CO2 | cytosol | 2.3.1.41 | (WIK_RS14735 and WIK_RS14715) or WIK_RS06760 | -
3-oxoacyl-[acyl-carrier-protein] reductase (n-C4:0) | Acetoacetyl-ACP + H+ + NADPH <=> (3R)-3-Hydroxyacyl-[acyl-carrier protein] + NADP+ | cytosol | 1.1.1.100 | WIK_RS14725 or WIK_RS24085 | -
3-hydroxyacyl-[acyl-carrier-protein] dehydratase (n-C4:0) | (3R)-3-Hydroxyacyl-[acyl-carrier protein] => But-2-enoyl-[acyl-carrier protein] + H2O | cytosol | 4.2.1.59 | - | -
enoyl-[acyl-carrier-protein] reductase (NADH) (n-C4:0) | But-2-enoyl-[acyl-carrier protein] + H+ + NADH => Butyryl-ACP (n-C4:0ACP) + NAD+ | cytosol | 1.3.1.9 | WIK_RS13705 | -
12-methyl-trans-tridec-2-enoyl-ACPNAD+ oxidoreductase (A-specific) | 12-methyl-trans-tridec-2-enoyl-ACP + H+ + NADH => 12-methyl-tridecanoyl-ACP + NAD+ | cytosol | 1.3.1.9 | WIK_RS13705 | -
14-methyl-trans-pentadec-2-enoyl-ACPNAD+ oxidoreductase (A-specific) | 14-methyl-trans-pentadec-2-enoyl-ACP + H+ + NADH => 14-methyl-pentadecanoyl-ACP + NAD+ | cytosol | 1.3.1.9 | WIK_RS13705 | -
4-methyl-trans-pent-2-enoyl-ACPNAD+ oxidoreductase (A-specific) | 4-methyl-trans-pent-2-enoyl-ACP + H+ + NADH => 4-methyl-pentanoyl-ACP + NAD+ | cytosol | 1.3.1.9 | WIK_RS13705 | -
6-methyl-trans-hept-2-enoyl-ACPNAD+ oxidoreductase (A-specific) | 6-methyl-trans-hept-2-enoyl-ACP + H+ + NADH => 6-methyl-heptanoyl-ACP + NAD+ | cytosol | 1.3.1.9 | WIK_RS13705 | -
8-methyl-trans-non-2-enoyl-ACPNAD+ oxidoreductase (A-specific) | 8-methyl-trans-non-2-enoyl-ACP + H+ + NADH => 8-methyl-nonanoyl-ACP + NAD+ | cytosol | 1.3.1.9 | WIK_RS13705 | -
3-hydroxyacyl-CoA dehydratase (3-hydroxyisobutyryl-CoA) | 2-Methylprop-2-enoyl-CoA + H2O => (S)-3-Hydroxyisobutyryl-CoA | cytosol | 4.2.1.17 | WIK_RS06675 or WIK_RS22565 | -
2-Methylprop-2-enoyl-CoA (2-Methylbut-2-enoyl-CoA) | 2-methylcrotonoyl-CoA(4-) + H2O <=> (2S,3S)-3-hydroxy-2-methylbutanoyl-CoA(4-) | cytosol | 4.2.1.17 | WIK_RS06675 or WIK_RS22565 | -
3-hydroxyacyl-CoA dehydrogenase (2-Methylacetoacetyl-CoA) | (2S,3S)-3-hydroxy-2-methylbutanoyl-CoA(4-) + NAD+ <=> 2-methylacetoacetyl-CoA(4-) + H+ + NADH | cytosol | 1.1.1.35 | (unknown gene and (WIK_RS06675 or WIK_RS22565)) or (WIK_RS06675 or WIK_RS22565) | -
Fatty-Acid- Coenzyme A Ligase (Tetradecanoate) | ATP + CoA + tetradecanoate (n-C14:0) => AMP + Diphosphate + Tetradecanoyl-CoA (n-C14:0CoA) | cytosol | 6.2.1.3 | WIK_RS10480 or WP_001295492.1 | -
C160 Fatty Acid Activation | ATP + CoA + Hexadecanoate (n-C16:0) => AMP + Palmitoyl-CoA (n-C16:0CoA) + Diphosphate | cytosol | 6.2.1.3 | WIK_RS10480 or WP_001295492.1 | -
Fatty-Acid- Coenzyme A Ligase (Hexadecenoate) | ATP + CoA + Hexadecenoate (n-C16:1) <=> AMP + Hexadecenoyl-CoA (n-C16:1CoA) + Diphosphate | cytosol | - | WIK_RS10480 or WP_001295492.1 | -
C180 Fatty Acid Activation | ATP + CoA + octadecanoate (n-C18:0) => AMP + Diphosphate + Stearoyl-CoA (n-C18:0CoA) | cytosol | 6.2.1.3 | WP_001295492.1 or WIK_RS10480 | -
C181 Fatty Acid Activation | ATP + CoA + octadecenoate (n-C18:1) => AMP + Octadecenoyl-CoA (n-C18:1CoA) + Diphosphate | cytosol | 6.2.1.3 | WP_001295492.1 or WIK_RS10480 | -
fatty-acid--CoA ligase (ANTEISO15) | ATP + CoA + Fatty acid (Anteiso-C15:0) <=> fa4coa,Anteiso-C15:0 CoA Anteisopentadecanoyl-CoA + AMP + Diphosphate | cytosol | 6.2.1.3 | WP_001295492.1 or WIK_RS10480 | -
fatty-acid--CoA ligase (ANTEISO17) | ATP + CoA + Fatty acid (Anteiso-C17:0) <=> fa12coa,Anteiso-C17:0 CoA Anteisoheptadecanoyl-CoA + AMP + Diphosphate | cytosol | 6.2.1.3 | WP_001295492.1 or WIK_RS10480 | -
fatty-acid--CoA ligase (ISO14) | ATP + CoA + Fatty acid (Iso-C14:0) <=> AMP + fa1coa,Iso-C14:0 CoA Isotetradecanoyl-CoA + Diphosphate | cytosol | 6.2.1.3 | WIK_RS10480 or WP_001295492.1 | -
fatty-acid--CoA ligase (ISO15) | ATP + CoA + Fatty acid (Iso-C15:0) <=> AMP + fa3coa,Iso-C15:0 CoA Isopentadecanoyl-CoA + Diphosphate | cytosol | 6.2.1.3 | WIK_RS10480 or WP_001295492.1 | -
fatty-acid--CoA ligase (ISO16) | ATP + CoA + Fatty acid (iso-C16:0) <=> AMP + fa6coa,Iso-C16:0 CoA Isohexadecanoyl-CoA + Diphosphate | cytosol | 6.2.1.3 | WIK_RS10480 or WP_001295492.1 | -
fatty-acid--CoA ligase (ISO17) | ATP + CoA + Fatty acid (Iso-C17:0) <=> AMP + fa11coa, Iso-C17:0 CoA Isoheptadecanoyl-CoA + Diphosphate | cytosol | 6.2.1.3 | WP_001295492.1 or WIK_RS10480 | -
3-hydroxyacyl-CoA dehydrogenase (acetoacetyl-CoA) | Acetoacetyl-CoA + H+ + NADH <=> (S)-3-hydroxybutanoyl-CoA(4-) + NAD+ | cytosol | 1.1.1.35 | ((WIK_RS06675 or WIK_RS22565) and unknown gene) or (WIK_RS22565 or WIK_RS06675) | -
3-hydroxyacyl-CoA dehydratase (3-hydroxybutanoyl-CoA) | (S)-3-hydroxybutanoyl-CoA(4-) <=> crotonoyl-CoA(4-) + H2O | cytosol | 4.2.1.17 | WIK_RS06675 or WIK_RS22565 | -
3-hydroxyacyl-CoA dehydrogenase (3-oxohexanoyl-CoA) | 3-Oxohexanoyl-CoA + H+ + NADH <=> (S)-3-Hydroxyhexanoyl-CoA + NAD+ | cytosol | 1.1.1.35 | (unknown gene and (WIK_RS06675 or WIK_RS22565)) or (WIK_RS06675 or WIK_RS22565) | -
3-hydroxyacyl-CoA dehydrogenase (3-oxooctanoyl-CoA) | 3-Oxooctanoyl-CoA + H+ + NADH <=> (S)-3-Hydroxyoctanoyl-CoA + NAD+ | cytosol | 1.1.1.35 | ((WIK_RS22565 or WIK_RS06675) and unknown gene) or (WIK_RS22565 or WIK_RS06675) | -
3-hydroxyacyl-CoA dehydratase (3-hydroxyoctanoyl-CoA) | (S)-3-Hydroxyoctanoyl-CoA <=> H2O + trans-Oct-2-enoyl-CoA | cytosol | 4.2.1.17 | WIK_RS22565 or WIK_RS06675 | -
3-hydroxyacyl-CoA dehydrogenase (3-oxodecanoyl-CoA) | 3-Oxodecanoyl-CoA + H+ + NADH <=> (S)-3-Hydroxydecanoyl-CoA + NAD+ | cytosol | 1.1.1.35 | ((WIK_RS06675 or WIK_RS22565) and unknown gene) or (WIK_RS22565 or WIK_RS06675) | -
3-hydroxyacyl-CoA dehydratase (3-hydroxydecanoyl-CoA) | (S)-3-Hydroxydecanoyl-CoA <=> trans-Dec-2-enoyl-CoA + H2O | cytosol | 4.2.1.17 | WIK_RS22565 or WIK_RS06675 | -
3-hydroxyacyl-CoA dehydrogenase (3-oxododecanoyl-CoA) | 3-Oxododecanoyl-CoA + H+ + NADH <=> (S)-3-Hydroxydodecanoyl-CoA + NAD+ | cytosol | 1.1.1.35 | ((WIK_RS22565 or WIK_RS06675) and unknown gene) or (WIK_RS22565 or WIK_RS06675) | -
3-hydroxyacyl-CoA dehydratase (3-hydroxydodecanoyl-CoA) | (S)-3-Hydroxydodecanoyl-CoA <=> trans-Dodec-2-enoyl-CoA + H2O | cytosol | 4.2.1.17 | WIK_RS06675 or WIK_RS22565 | -
3-hydroxyacyl-CoA dehydrogenase (3-oxotetradecanoyl-CoA) | 3-Oxotetradecanoyl-CoA + H+ + NADH <=> (S)-3-Hydroxytetradecanoyl-CoA + NAD+ | cytosol | 1.1.1.35 | ((WIK_RS06675 or WIK_RS22565) and unknown gene) or (WIK_RS06675 or WIK_RS22565) | -
3-hydroxyacyl-CoA dehydratase (3-hydroxytetradecanoyl-CoA) | (S)-3-Hydroxytetradecanoyl-CoA <=> H2O + trans-Tetradec-2-enoyl-CoA | cytosol | 4.2.1.17 | WIK_RS22565 or WIK_RS06675 | -
3-hydroxyacyl-CoA dehydrogenase (3-oxohexadecanoyl-CoA) | 3-oxopalmitoyl-CoA(4-) + H+ + NADH <=> (S)-3-Hydroxyhexadecanoyl-CoA + NAD+ | cytosol | 1.1.1.35 | ((WIK_RS06675 or WIK_RS22565) and unknown gene) or (WIK_RS22565 or WIK_RS06675) | -
3-hydroxyacyl-CoA dehydratase (3-hydroxyhexadecanoyl-CoA) | (S)-3-Hydroxyhexadecanoyl-CoA <=> H2O + trans-Hexadec-2-enoyl-CoA | cytosol | 4.2.1.17 | WIK_RS06675 or WIK_RS22565 | -
3-hydroxyadipyl-CoA dehydrogenase (NADH) | (3S)-3-Hydroxyadipyl-CoA + NAD+ => H+ + NADH + 3-Oxoadipyl-CoA | cytosol | 1.1.1.35 | ((WIK_RS06675 or WIK_RS22565) and unknown gene) or (WIK_RS06675 or WIK_RS22565) | -
Palmitoyl Coenzyme A Hydrolase | docosanoylcoa + H2O <=> CoA + Behenic acid + H+ | cytosol | - | WP_000419039.1 or WP_000425460.1 or WIK_RS18820 or WIK_RS07590 | -
Palmitoyl Coenzyme A Hydrolase | H2O + tetracosanoyl-CoA (n-C24:0CoA) <=> CoA + H+ + lignocerate | cytosol | 3.1.2.2 | WP_000425460.1 or WP_000419039.1 or WIK_RS18820 or WIK_RS07590 | -
RE3237 | H2O + nervonyl coenzyme A <=> CoA + H+ + nervonate | cytosol | - | WP_000425460.1 or WP_000419039.1 or WIK_RS18820 or WIK_RS07590 | -
RE3238 | 11-cis-eicosenoyl-CoA + H2O <=> Eicosenoic acid + CoA + H+ | cytosol | - | WP_000425460.1 or WP_000419039.1 or WIK_RS18820 or WIK_RS07590 | -
RE3239 | cis-13-docosenoyl-CoA + H2O <=> CoA + docosenoic acid (C22:1) + H+ | cytosol | - | WP_000425460.1 or WP_000419039.1 or WIK_RS07590 or WIK_RS18820 | -